Glycosphingolipid biosynthesis-globo series in Homo sapiens
Subsystem of blankName (kaist-sbml/BtaSBML2964), a genome-scale metabolic model of Homo sapiens. It holds 11 reactions and 15 genes.

1. MAR00806, EC 2.4.1.79
   globotriaosylceramide + UDP-N-acetyl-D-galactosamine => globoside + H+ + UDP  (lysosome)
   Genes: B3GALNT1
   KEGG R05962; MetaNetX MNXR96156

2. MAR00801, EC 2.4.1.228
   LacCer pool + UDP-galactose => globotriaosylceramide + H+ + UDP  (cytosol)
   Genes: A4GALT
   KEGG R05960; MetaNetX MNXR108202

3. MAR00803, EC 3.2.1.22
   globotriaosylceramide + H2O => galactose + LacCer pool  (cytosol)
   Genes: GLA
   KEGG R05961; MetaNetX MNXR108300

4. MAR00805, EC 2.4.1.79
   globotriaosylceramide + UDP-N-acetyl-D-galactosamine => globoside + H+ + UDP  (cytosol)
   Genes: B3GALNT1
   KEGG R05962; MetaNetX MNXR96156

5. MAR00807, EC 3.2.1.52
   globoside + H2O => globotriaosylceramide + N-acetylgalactosamine  (cytosol)
   Genes: HEXB or HEXD or HEXA
   KEGG R05963; MetaNetX MNXR108717

6. MAR00809, EC 2.4.1.-
   globoside + UDP-galactose => galactosylgloboside + H+ + UDP  (cytosol)
   Genes: B3GALT5
   KEGG R05964; MetaNetX MNXR96166

7. MAR00812, EC 2.4.99.4
   CMP-N-acetylneuraminate + galactosylgloboside => CMP + monosialylgalactosylgloboside  (cytosol)
   Genes: ST3GAL1 or ST3GAL4 or ST3GAL2
   KEGG R05967; MetaNetX MNXR109965

8. MAR00814, EC 2.4.99.8
   monosialylgalactosylgloboside + UDP-N-acetyl-D-galactosamine => H+ + UDP + V3(NeuAc)2-Gb5Cer  (cytosol)
   Genes: ST8SIA1

9. MAR00813, EC 2.4.1.69
   galactosylgloboside + GDP-L-fucose => GDP + globo-H + H+  (cytosol)
   Genes: FUT1 or FUT2
   KEGG R05968; MetaNetX MNXR109966

10. MAR00810, EC 2.4.1.88
   globoside + UDP-N-acetyl-D-galactosamine => H+ + IV3GalNAca-Gb4Cer + UDP  (cytosol)
   Genes: GBGT1
   KEGG R05965; MetaNetX MNXR108715

11. MAR00811, EC 3.2.1.49
   H2O + IV3GalNAca-Gb4Cer => globoside + N-acetylgalactosamine  (cytosol)
   Genes: NAGA
   KEGG R05966; MetaNetX MNXR108716